Galactose metabolism in Komagataella phaffii GS115
Subsystem of P. pastoris model iMT1026 v3 (ymorningrock/ferulic-acid-tolerance), a genome-scale metabolic model of Komagataella phaffii GS115. It holds 5 reactions and 4 genes.

- H2O + D-Gal-alpha-1->6D-Glucose -> D-Glucose + D-Galactose in the cytosol. alpha-D-glucoside glucohydrase (EC 3.2.1.20), no gene assigned.
- H2O + Galactosylglycerol <-> Glycerol + D-Galactose in the cytosol. Galactosylglycerol galactohydrolase (EC 3.2.1.22), no gene assigned.
- H+ + UTP + alpha-D-Glucose 1-phosphate <-> Diphosphate + UDP-glucose in the cytosol. UTP-glucose-1-phosphate uridylyltransferase (EC 2.7.7.9), encoded by PAS_chr1-3_0122.
- UDP-glucose <-> UDPgalactose in the cytosol. UDPglucose 4-epimerase (EC 5.1.3.2), encoded by FN392322.1583228...1584412.
- alpha-D-Glucose 1-phosphate <-> alpha-D-Glucose 6-phosphate in the cytosol. phosphoglucomutase (EC 5.4.2.2), encoded by PAS_chr1-4_0264 or PAS_chr2-1_0771.